Merged_Matrix_Aarash_Sampling (opencobra/cobratoolbox): Reactions with no subsystem (part 34 of 165)
Organism: Escherichia coli str. K-12 substr. MG1655
21493 reactions and 207 genes.

reaction | equation | compartment | EC | gene rule | PMID
tl_elo_b1523_7_rib2 | 819 H2O + rib_70_elo1_b1523_7_cplx → 819 EF-G.GDP + 819 EF-Tu.GDP + 84 ala1_tRNA + 7 ala2_tRNA + 70 arg1_tRNA + 21 asn1_tRNA + 21 asp1_tRNA + 28 cysT_tRNA + 7 fmet_tRNA + 42 gln1_tRNA + 28 gln2_tRNA + 35 glu1_tRNA + 35 gly1_tRNA + 7 glyU_tRNA + 1638 H+ + 35 hisR_tRNA + 35 ile1_tRNA + 28 leu1_tRNA + 21 leuU_tRNA + 21 leuZ_tRNA + 42 lys1_tRNA + 21 met1_tRNA + 4130 mg2 + 35 phe1_tRNA + 1638 Phosphate + 28 pro1_tRNA + 7 proL_tRNA + 14 proM_tRNA + rib_70_elo2_b1523_7_cplx + 7 ser1_tRNA + 14 ser2_tRNA + 7 ser3_tRNA + 7 serT_tRNA + 7 serV_tRNA + 21 thr1_tRNA + 14 trpT_tRNA + 21 tyr1_tRNA + 28 val1_tRNA + 14 val2_tRNA + 14 val3_tRNA | several | - | - | -
tl_elo_b1524_18_rib1 | 5526 EF-G.GTP + 450 EF-Tu.GTP.ala1-tRNA + 162 EF-Tu.GTP.ala2-tRNA + 198 EF-Tu.GTP.arg1-tRNA + 108 EF-Tu.GTP.argX-tRNA + 216 EF-Tu.GTP.asn1-tRNA + 234 EF-Tu.GTP.asp1-tRNA + 72 EF-Tu.GTP.cysT-tRNA + 162 EF-Tu.GTP.gln1-tRNA + 162 EF-Tu.GTP.gln2-tRNA + 288 EF-Tu.GTP.glu1-tRNA + 288 EF-Tu.GTP.gly1-tRNA + 54 EF-Tu.GTP.glyT-tRNA + 108 EF-Tu.GTP.glyU-tRNA + 126 EF-Tu.GTP.hisR-tRNA + 342 EF-Tu.GTP.ile1-tRNA + 18 EF-Tu.GTP.ile2-tRNA + 216 EF-Tu.GTP.leu1-tRNA + 72 EF-Tu.GTP.leu2-tRNA + 90 EF-Tu.GTP.leuU-tRNA + 18 EF-Tu.GTP.leuW-tRNA + 90 EF-Tu.GTP.leuZ-tRNA + 144 EF-Tu.GTP.lys1-tRNA + 198 EF-Tu.GTP.met1-tRNA + 198 EF-Tu.GTP.phe1-tRNA + 162 EF-Tu.GTP.pro1-tRNA + 54 EF-Tu.GTP.proM-tRNA + 144 EF-Tu.GTP.ser1-tRNA + 72 EF-Tu.GTP.ser2-tRNA + 54 EF-Tu.GTP.ser3-tRNA + 18 EF-Tu.GTP.serT-tRNA + 108 EF-Tu.GTP.serV-tRNA + 54 EF-Tu.GTP.thr1-tRNA + 72 EF-Tu.GTP.thr3-tRNA + 36 EF-Tu.GTP.thrU-tRNA + 72 EF-Tu.GTP.trpT-tRNA + 126 EF-Tu.GTP.tyr1-tRNA + 270 EF-Tu.GTP.val1-tRNA + 144 EF-Tu.GTP.val2-tRNA + 126 EF-Tu.GTP.val3-tRNA + 27630 mg2 + rib_ini_b1524_18 → rib_70_elo1_b1524_18_cplx | several | - | - | -
tl_elo_b1524_18_rib2 | 5508 H2O + rib_70_elo1_b1524_18_cplx → 5508 EF-G.GDP + 5508 EF-Tu.GDP + 450 ala1_tRNA + 162 ala2_tRNA + 198 arg1_tRNA + 108 argX_tRNA + 216 asn1_tRNA + 234 asp1_tRNA + 72 cysT_tRNA + 18 fmet_tRNA + 162 gln1_tRNA + 162 gln2_tRNA + 288 glu1_tRNA + 288 gly1_tRNA + 54 glyT_tRNA + 108 glyU_tRNA + 11016 H+ + 126 hisR_tRNA + 342 ile1_tRNA + 18 ile2_tRNA + 216 leu1_tRNA + 72 leu2_tRNA + 90 leuU_tRNA + 18 leuW_tRNA + 90 leuZ_tRNA + 144 lys1_tRNA + 198 met1_tRNA + 27630 mg2 + 198 phe1_tRNA + 11016 Phosphate + 162 pro1_tRNA + 54 proM_tRNA + rib_70_elo2_b1524_18_cplx + 144 ser1_tRNA + 72 ser2_tRNA + 54 ser3_tRNA + 18 serT_tRNA + 108 serV_tRNA + 54 thr1_tRNA + 72 thr3_tRNA + 36 thrU_tRNA + 72 trpT_tRNA + 108 tyr1_tRNA + 270 val1_tRNA + 144 val2_tRNA + 126 val3_tRNA | several | - | - | -
tl_elo_b1524_1_rib1 | 307 EF-G.GTP + 25 EF-Tu.GTP.ala1-tRNA + 9 EF-Tu.GTP.ala2-tRNA + 11 EF-Tu.GTP.arg1-tRNA + 6 EF-Tu.GTP.argX-tRNA + 12 EF-Tu.GTP.asn1-tRNA + 13 EF-Tu.GTP.asp1-tRNA + 4 EF-Tu.GTP.cysT-tRNA + 9 EF-Tu.GTP.gln1-tRNA + 9 EF-Tu.GTP.gln2-tRNA + 16 EF-Tu.GTP.glu1-tRNA + 16 EF-Tu.GTP.gly1-tRNA + 3 EF-Tu.GTP.glyT-tRNA + 6 EF-Tu.GTP.glyU-tRNA + 7 EF-Tu.GTP.hisR-tRNA + 19 EF-Tu.GTP.ile1-tRNA + EF-Tu.GTP.ile2-tRNA + 12 EF-Tu.GTP.leu1-tRNA + 4 EF-Tu.GTP.leu2-tRNA + 5 EF-Tu.GTP.leuU-tRNA + EF-Tu.GTP.leuW-tRNA + 5 EF-Tu.GTP.leuZ-tRNA + 8 EF-Tu.GTP.lys1-tRNA + 11 EF-Tu.GTP.met1-tRNA + 11 EF-Tu.GTP.phe1-tRNA + 9 EF-Tu.GTP.pro1-tRNA + 3 EF-Tu.GTP.proM-tRNA + 8 EF-Tu.GTP.ser1-tRNA + 4 EF-Tu.GTP.ser2-tRNA + 3 EF-Tu.GTP.ser3-tRNA + EF-Tu.GTP.serT-tRNA + 6 EF-Tu.GTP.serV-tRNA + 3 EF-Tu.GTP.thr1-tRNA + 4 EF-Tu.GTP.thr3-tRNA + 2 EF-Tu.GTP.thrU-tRNA + 4 EF-Tu.GTP.trpT-tRNA + 7 EF-Tu.GTP.tyr1-tRNA + 15 EF-Tu.GTP.val1-tRNA + 8 EF-Tu.GTP.val2-tRNA + 7 EF-Tu.GTP.val3-tRNA + 1535 mg2 + rib_ini_b1524_1 → rib_70_elo1_b1524_1_cplx | several | - | - | -
tl_elo_b1524_1_rib2 | 306 H2O + rib_70_elo1_b1524_1_cplx → 306 EF-G.GDP + 306 EF-Tu.GDP + 25 ala1_tRNA + 9 ala2_tRNA + 11 arg1_tRNA + 6 argX_tRNA + 12 asn1_tRNA + 13 asp1_tRNA + 4 cysT_tRNA + fmet_tRNA + 9 gln1_tRNA + 9 gln2_tRNA + 16 glu1_tRNA + 16 gly1_tRNA + 3 glyT_tRNA + 6 glyU_tRNA + 612 H+ + 7 hisR_tRNA + 19 ile1_tRNA + ile2_tRNA + 12 leu1_tRNA + 4 leu2_tRNA + 5 leuU_tRNA + leuW_tRNA + 5 leuZ_tRNA + 8 lys1_tRNA + 11 met1_tRNA + 1535 mg2 + 11 phe1_tRNA + 612 Phosphate + 9 pro1_tRNA + 3 proM_tRNA + rib_70_elo2_b1524_1_cplx + 8 ser1_tRNA + 4 ser2_tRNA + 3 ser3_tRNA + serT_tRNA + 6 serV_tRNA + 3 thr1_tRNA + 4 thr3_tRNA + 2 thrU_tRNA + 4 trpT_tRNA + 6 tyr1_tRNA + 15 val1_tRNA + 8 val2_tRNA + 7 val3_tRNA | several | - | - | -
tl_elo_b1524_9_rib1 | 2763 EF-G.GTP + 225 EF-Tu.GTP.ala1-tRNA + 81 EF-Tu.GTP.ala2-tRNA + 99 EF-Tu.GTP.arg1-tRNA + 54 EF-Tu.GTP.argX-tRNA + 108 EF-Tu.GTP.asn1-tRNA + 117 EF-Tu.GTP.asp1-tRNA + 36 EF-Tu.GTP.cysT-tRNA + 81 EF-Tu.GTP.gln1-tRNA + 81 EF-Tu.GTP.gln2-tRNA + 144 EF-Tu.GTP.glu1-tRNA + 144 EF-Tu.GTP.gly1-tRNA + 27 EF-Tu.GTP.glyT-tRNA + 54 EF-Tu.GTP.glyU-tRNA + 63 EF-Tu.GTP.hisR-tRNA + 171 EF-Tu.GTP.ile1-tRNA + 9 EF-Tu.GTP.ile2-tRNA + 108 EF-Tu.GTP.leu1-tRNA + 36 EF-Tu.GTP.leu2-tRNA + 45 EF-Tu.GTP.leuU-tRNA + 9 EF-Tu.GTP.leuW-tRNA + 45 EF-Tu.GTP.leuZ-tRNA + 72 EF-Tu.GTP.lys1-tRNA + 99 EF-Tu.GTP.met1-tRNA + 99 EF-Tu.GTP.phe1-tRNA + 81 EF-Tu.GTP.pro1-tRNA + 27 EF-Tu.GTP.proM-tRNA + 72 EF-Tu.GTP.ser1-tRNA + 36 EF-Tu.GTP.ser2-tRNA + 27 EF-Tu.GTP.ser3-tRNA + 9 EF-Tu.GTP.serT-tRNA + 54 EF-Tu.GTP.serV-tRNA + 27 EF-Tu.GTP.thr1-tRNA + 36 EF-Tu.GTP.thr3-tRNA + 18 EF-Tu.GTP.thrU-tRNA + 36 EF-Tu.GTP.trpT-tRNA + 63 EF-Tu.GTP.tyr1-tRNA + 135 EF-Tu.GTP.val1-tRNA + 72 EF-Tu.GTP.val2-tRNA + 63 EF-Tu.GTP.val3-tRNA + 13815 mg2 + rib_ini_b1524_9 → rib_70_elo1_b1524_9_cplx | several | - | - | -
tl_elo_b1524_9_rib2 | 2754 H2O + rib_70_elo1_b1524_9_cplx → 2754 EF-G.GDP + 2754 EF-Tu.GDP + 225 ala1_tRNA + 81 ala2_tRNA + 99 arg1_tRNA + 54 argX_tRNA + 108 asn1_tRNA + 117 asp1_tRNA + 36 cysT_tRNA + 9 fmet_tRNA + 81 gln1_tRNA + 81 gln2_tRNA + 144 glu1_tRNA + 144 gly1_tRNA + 27 glyT_tRNA + 54 glyU_tRNA + 5508 H+ + 63 hisR_tRNA + 171 ile1_tRNA + 9 ile2_tRNA + 108 leu1_tRNA + 36 leu2_tRNA + 45 leuU_tRNA + 9 leuW_tRNA + 45 leuZ_tRNA + 72 lys1_tRNA + 99 met1_tRNA + 13815 mg2 + 99 phe1_tRNA + 5508 Phosphate + 81 pro1_tRNA + 27 proM_tRNA + rib_70_elo2_b1524_9_cplx + 72 ser1_tRNA + 36 ser2_tRNA + 27 ser3_tRNA + 9 serT_tRNA + 54 serV_tRNA + 27 thr1_tRNA + 36 thr3_tRNA + 18 thrU_tRNA + 36 trpT_tRNA + 54 tyr1_tRNA + 135 val1_tRNA + 72 val2_tRNA + 63 val3_tRNA | several | - | - | -
tl_elo_b1602_13_rib1 | 5993 EF-G.GTP + 650 EF-Tu.GTP.ala1-tRNA + 78 EF-Tu.GTP.ala2-tRNA + 143 EF-Tu.GTP.arg1-tRNA + 260 EF-Tu.GTP.asn1-tRNA + 247 EF-Tu.GTP.asp1-tRNA + 26 EF-Tu.GTP.cysT-tRNA + 65 EF-Tu.GTP.gln1-tRNA + 39 EF-Tu.GTP.gln2-tRNA + 234 EF-Tu.GTP.glu1-tRNA + 455 EF-Tu.GTP.gly1-tRNA + 65 EF-Tu.GTP.glyT-tRNA + 78 EF-Tu.GTP.glyU-tRNA + 156 EF-Tu.GTP.hisR-tRNA + 481 EF-Tu.GTP.ile1-tRNA + 13 EF-Tu.GTP.ile2-tRNA + 468 EF-Tu.GTP.leu1-tRNA + 78 EF-Tu.GTP.leu2-tRNA + 52 EF-Tu.GTP.leuU-tRNA + 39 EF-Tu.GTP.leuZ-tRNA + 221 EF-Tu.GTP.lys1-tRNA + 247 EF-Tu.GTP.met1-tRNA + 286 EF-Tu.GTP.phe1-tRNA + 117 EF-Tu.GTP.pro1-tRNA + 39 EF-Tu.GTP.pro2-tRNA + 52 EF-Tu.GTP.proM-tRNA + 65 EF-Tu.GTP.ser1-tRNA + 91 EF-Tu.GTP.ser2-tRNA + 91 EF-Tu.GTP.ser3-tRNA + 13 EF-Tu.GTP.serT-tRNA + 104 EF-Tu.GTP.serV-tRNA + 117 EF-Tu.GTP.thr1-tRNA + 52 EF-Tu.GTP.thr2-tRNA + 91 EF-Tu.GTP.thr3-tRNA + 26 EF-Tu.GTP.thrU-tRNA + 52 EF-Tu.GTP.trpT-tRNA + 104 EF-Tu.GTP.tyr1-tRNA + 351 EF-Tu.GTP.val1-tRNA + 130 EF-Tu.GTP.val2-tRNA + 117 EF-Tu.GTP.val3-tRNA + 29965 mg2 + rib_ini_b1602_13 → rib_70_elo1_b1602_13_cplx | several | - | - | -
tl_elo_b1602_13_rib2 | 5980 H2O + rib_70_elo1_b1602_13_cplx → 5980 EF-G.GDP + 5980 EF-Tu.GDP + 650 ala1_tRNA + 78 ala2_tRNA + 143 arg1_tRNA + 260 asn1_tRNA + 247 asp1_tRNA + 26 cysT_tRNA + 13 fmet_tRNA + 65 gln1_tRNA + 39 gln2_tRNA + 234 glu1_tRNA + 455 gly1_tRNA + 65 glyT_tRNA + 78 glyU_tRNA + 11960 H+ + 156 hisR_tRNA + 481 ile1_tRNA + 13 ile2_tRNA + 455 leu1_tRNA + 78 leu2_tRNA + 52 leuU_tRNA + 39 leuZ_tRNA + 221 lys1_tRNA + 247 met1_tRNA + 29965 mg2 + 286 phe1_tRNA + 11960 Phosphate + 117 pro1_tRNA + 39 pro2_tRNA + 52 proM_tRNA + rib_70_elo2_b1602_13_cplx + 65 ser1_tRNA + 91 ser2_tRNA + 91 ser3_tRNA + 13 serT_tRNA + 104 serV_tRNA + 117 thr1_tRNA + 52 thr2_tRNA + 91 thr3_tRNA + 26 thrU_tRNA + 52 trpT_tRNA + 104 tyr1_tRNA + 351 val1_tRNA + 130 val2_tRNA + 117 val3_tRNA | several | - | - | -
tl_elo_b1602_1_rib1 | 461 EF-G.GTP + 50 EF-Tu.GTP.ala1-tRNA + 6 EF-Tu.GTP.ala2-tRNA + 11 EF-Tu.GTP.arg1-tRNA + 20 EF-Tu.GTP.asn1-tRNA + 19 EF-Tu.GTP.asp1-tRNA + 2 EF-Tu.GTP.cysT-tRNA + 5 EF-Tu.GTP.gln1-tRNA + 3 EF-Tu.GTP.gln2-tRNA + 18 EF-Tu.GTP.glu1-tRNA + 35 EF-Tu.GTP.gly1-tRNA + 5 EF-Tu.GTP.glyT-tRNA + 6 EF-Tu.GTP.glyU-tRNA + 12 EF-Tu.GTP.hisR-tRNA + 37 EF-Tu.GTP.ile1-tRNA + EF-Tu.GTP.ile2-tRNA + 36 EF-Tu.GTP.leu1-tRNA + 6 EF-Tu.GTP.leu2-tRNA + 4 EF-Tu.GTP.leuU-tRNA + 3 EF-Tu.GTP.leuZ-tRNA + 17 EF-Tu.GTP.lys1-tRNA + 19 EF-Tu.GTP.met1-tRNA + 22 EF-Tu.GTP.phe1-tRNA + 9 EF-Tu.GTP.pro1-tRNA + 3 EF-Tu.GTP.pro2-tRNA + 4 EF-Tu.GTP.proM-tRNA + 5 EF-Tu.GTP.ser1-tRNA + 7 EF-Tu.GTP.ser2-tRNA + 7 EF-Tu.GTP.ser3-tRNA + EF-Tu.GTP.serT-tRNA + 8 EF-Tu.GTP.serV-tRNA + 9 EF-Tu.GTP.thr1-tRNA + 4 EF-Tu.GTP.thr2-tRNA + 7 EF-Tu.GTP.thr3-tRNA + 2 EF-Tu.GTP.thrU-tRNA + 4 EF-Tu.GTP.trpT-tRNA + 8 EF-Tu.GTP.tyr1-tRNA + 27 EF-Tu.GTP.val1-tRNA + 10 EF-Tu.GTP.val2-tRNA + 9 EF-Tu.GTP.val3-tRNA + 2305 mg2 + rib_ini_b1602_1 → rib_70_elo1_b1602_1_cplx | several | - | - | -
tl_elo_b1602_1_rib2 | 460 H2O + rib_70_elo1_b1602_1_cplx → 460 EF-G.GDP + 460 EF-Tu.GDP + 50 ala1_tRNA + 6 ala2_tRNA + 11 arg1_tRNA + 20 asn1_tRNA + 19 asp1_tRNA + 2 cysT_tRNA + fmet_tRNA + 5 gln1_tRNA + 3 gln2_tRNA + 18 glu1_tRNA + 35 gly1_tRNA + 5 glyT_tRNA + 6 glyU_tRNA + 920 H+ + 12 hisR_tRNA + 37 ile1_tRNA + ile2_tRNA + 35 leu1_tRNA + 6 leu2_tRNA + 4 leuU_tRNA + 3 leuZ_tRNA + 17 lys1_tRNA + 19 met1_tRNA + 2305 mg2 + 22 phe1_tRNA + 920 Phosphate + 9 pro1_tRNA + 3 pro2_tRNA + 4 proM_tRNA + rib_70_elo2_b1602_1_cplx + 5 ser1_tRNA + 7 ser2_tRNA + 7 ser3_tRNA + serT_tRNA + 8 serV_tRNA + 9 thr1_tRNA + 4 thr2_tRNA + 7 thr3_tRNA + 2 thrU_tRNA + 4 trpT_tRNA + 8 tyr1_tRNA + 27 val1_tRNA + 10 val2_tRNA + 9 val3_tRNA | several | - | - | -
tl_elo_b1602_27_rib1 | 12447 EF-G.GTP + 1350 EF-Tu.GTP.ala1-tRNA + 162 EF-Tu.GTP.ala2-tRNA + 297 EF-Tu.GTP.arg1-tRNA + 540 EF-Tu.GTP.asn1-tRNA + 513 EF-Tu.GTP.asp1-tRNA + 54 EF-Tu.GTP.cysT-tRNA + 135 EF-Tu.GTP.gln1-tRNA + 81 EF-Tu.GTP.gln2-tRNA + 486 EF-Tu.GTP.glu1-tRNA + 945 EF-Tu.GTP.gly1-tRNA + 135 EF-Tu.GTP.glyT-tRNA + 162 EF-Tu.GTP.glyU-tRNA + 324 EF-Tu.GTP.hisR-tRNA + 999 EF-Tu.GTP.ile1-tRNA + 27 EF-Tu.GTP.ile2-tRNA + 972 EF-Tu.GTP.leu1-tRNA + 162 EF-Tu.GTP.leu2-tRNA + 108 EF-Tu.GTP.leuU-tRNA + 81 EF-Tu.GTP.leuZ-tRNA + 459 EF-Tu.GTP.lys1-tRNA + 513 EF-Tu.GTP.met1-tRNA + 594 EF-Tu.GTP.phe1-tRNA + 243 EF-Tu.GTP.pro1-tRNA + 81 EF-Tu.GTP.pro2-tRNA + 108 EF-Tu.GTP.proM-tRNA + 135 EF-Tu.GTP.ser1-tRNA + 189 EF-Tu.GTP.ser2-tRNA + 189 EF-Tu.GTP.ser3-tRNA + 27 EF-Tu.GTP.serT-tRNA + 216 EF-Tu.GTP.serV-tRNA + 243 EF-Tu.GTP.thr1-tRNA + 108 EF-Tu.GTP.thr2-tRNA + 189 EF-Tu.GTP.thr3-tRNA + 54 EF-Tu.GTP.thrU-tRNA + 108 EF-Tu.GTP.trpT-tRNA + 216 EF-Tu.GTP.tyr1-tRNA + 729 EF-Tu.GTP.val1-tRNA + 270 EF-Tu.GTP.val2-tRNA + 243 EF-Tu.GTP.val3-tRNA + 62235 mg2 + rib_ini_b1602_27 → rib_70_elo1_b1602_27_cplx | several | - | - | -
tl_elo_b1602_27_rib2 | 12420 H2O + rib_70_elo1_b1602_27_cplx → 12420 EF-G.GDP + 12420 EF-Tu.GDP + 1350 ala1_tRNA + 162 ala2_tRNA + 297 arg1_tRNA + 540 asn1_tRNA + 513 asp1_tRNA + 54 cysT_tRNA + 27 fmet_tRNA + 135 gln1_tRNA + 81 gln2_tRNA + 486 glu1_tRNA + 945 gly1_tRNA + 135 glyT_tRNA + 162 glyU_tRNA + 24840 H+ + 324 hisR_tRNA + 999 ile1_tRNA + 27 ile2_tRNA + 945 leu1_tRNA + 162 leu2_tRNA + 108 leuU_tRNA + 81 leuZ_tRNA + 459 lys1_tRNA + 513 met1_tRNA + 62235 mg2 + 594 phe1_tRNA + 24840 Phosphate + 243 pro1_tRNA + 81 pro2_tRNA + 108 proM_tRNA + rib_70_elo2_b1602_27_cplx + 135 ser1_tRNA + 189 ser2_tRNA + 189 ser3_tRNA + 27 serT_tRNA + 216 serV_tRNA + 243 thr1_tRNA + 108 thr2_tRNA + 189 thr3_tRNA + 54 thrU_tRNA + 108 trpT_tRNA + 216 tyr1_tRNA + 729 val1_tRNA + 270 val2_tRNA + 243 val3_tRNA | several | - | - | -
tl_elo_b1603_15_rib1 | 7635 EF-G.GTP + 780 EF-Tu.GTP.ala1-tRNA + 165 EF-Tu.GTP.ala2-tRNA + 240 EF-Tu.GTP.arg1-tRNA + 15 EF-Tu.GTP.argU-tRNA + 15 EF-Tu.GTP.argX-tRNA + 270 EF-Tu.GTP.asn1-tRNA + 270 EF-Tu.GTP.asp1-tRNA + 75 EF-Tu.GTP.cysT-tRNA + 165 EF-Tu.GTP.gln1-tRNA + 150 EF-Tu.GTP.gln2-tRNA + 465 EF-Tu.GTP.glu1-tRNA + 510 EF-Tu.GTP.gly1-tRNA + 15 EF-Tu.GTP.glyT-tRNA + 105 EF-Tu.GTP.glyU-tRNA + 60 EF-Tu.GTP.hisR-tRNA + 525 EF-Tu.GTP.ile1-tRNA + 30 EF-Tu.GTP.ile2-tRNA + 300 EF-Tu.GTP.leu1-tRNA + 60 EF-Tu.GTP.leu2-tRNA + 180 EF-Tu.GTP.leuU-tRNA + 30 EF-Tu.GTP.leuW-tRNA + 60 EF-Tu.GTP.leuZ-tRNA + 390 EF-Tu.GTP.lys1-tRNA + 225 EF-Tu.GTP.met1-tRNA + 345 EF-Tu.GTP.phe1-tRNA + 255 EF-Tu.GTP.pro1-tRNA + 30 EF-Tu.GTP.pro2-tRNA + 75 EF-Tu.GTP.proM-tRNA + 30 EF-Tu.GTP.ser1-tRNA + 15 EF-Tu.GTP.ser2-tRNA + 75 EF-Tu.GTP.ser3-tRNA + 90 EF-Tu.GTP.serT-tRNA + 195 EF-Tu.GTP.serV-tRNA + 255 EF-Tu.GTP.thr1-tRNA + 75 EF-Tu.GTP.thr2-tRNA + 60 EF-Tu.GTP.thr3-tRNA + 60 EF-Tu.GTP.thrU-tRNA + 105 EF-Tu.GTP.trpT-tRNA + 120 EF-Tu.GTP.tyr1-tRNA + 420 EF-Tu.GTP.val1-tRNA + 150 EF-Tu.GTP.val2-tRNA + 180 EF-Tu.GTP.val3-tRNA + 38175 mg2 + rib_ini_b1603_15 → rib_70_elo1_b1603_15_cplx | several | - | - | -
tl_elo_b1603_15_rib2 | 7620 H2O + rib_70_elo1_b1603_15_cplx → 7620 EF-G.GDP + 7620 EF-Tu.GDP + 780 ala1_tRNA + 165 ala2_tRNA + 240 arg1_tRNA + 15 argU_tRNA + 15 argX_tRNA + 255 asn1_tRNA + 270 asp1_tRNA + 75 cysT_tRNA + 15 fmet_tRNA + 165 gln1_tRNA + 150 gln2_tRNA + 465 glu1_tRNA + 510 gly1_tRNA + 15 glyT_tRNA + 105 glyU_tRNA + 15240 H+ + 60 hisR_tRNA + 525 ile1_tRNA + 30 ile2_tRNA + 300 leu1_tRNA + 60 leu2_tRNA + 180 leuU_tRNA + 30 leuW_tRNA + 60 leuZ_tRNA + 390 lys1_tRNA + 225 met1_tRNA + 38175 mg2 + 345 phe1_tRNA + 15240 Phosphate + 255 pro1_tRNA + 30 pro2_tRNA + 75 proM_tRNA + rib_70_elo2_b1603_15_cplx + 30 ser1_tRNA + 15 ser2_tRNA + 75 ser3_tRNA + 90 serT_tRNA + 195 serV_tRNA + 255 thr1_tRNA + 75 thr2_tRNA + 60 thr3_tRNA + 60 thrU_tRNA + 105 trpT_tRNA + 120 tyr1_tRNA + 420 val1_tRNA + 150 val2_tRNA + 180 val3_tRNA | several | - | - | -
tl_elo_b1603_1_rib1 | 509 EF-G.GTP + 52 EF-Tu.GTP.ala1-tRNA + 11 EF-Tu.GTP.ala2-tRNA + 16 EF-Tu.GTP.arg1-tRNA + EF-Tu.GTP.argU-tRNA + EF-Tu.GTP.argX-tRNA + 18 EF-Tu.GTP.asn1-tRNA + 18 EF-Tu.GTP.asp1-tRNA + 5 EF-Tu.GTP.cysT-tRNA + 11 EF-Tu.GTP.gln1-tRNA + 10 EF-Tu.GTP.gln2-tRNA + 31 EF-Tu.GTP.glu1-tRNA + 34 EF-Tu.GTP.gly1-tRNA + EF-Tu.GTP.glyT-tRNA + 7 EF-Tu.GTP.glyU-tRNA + 4 EF-Tu.GTP.hisR-tRNA + 35 EF-Tu.GTP.ile1-tRNA + 2 EF-Tu.GTP.ile2-tRNA + 20 EF-Tu.GTP.leu1-tRNA + 4 EF-Tu.GTP.leu2-tRNA + 12 EF-Tu.GTP.leuU-tRNA + 2 EF-Tu.GTP.leuW-tRNA + 4 EF-Tu.GTP.leuZ-tRNA + 26 EF-Tu.GTP.lys1-tRNA + 15 EF-Tu.GTP.met1-tRNA + 23 EF-Tu.GTP.phe1-tRNA + 17 EF-Tu.GTP.pro1-tRNA + 2 EF-Tu.GTP.pro2-tRNA + 5 EF-Tu.GTP.proM-tRNA + 2 EF-Tu.GTP.ser1-tRNA + EF-Tu.GTP.ser2-tRNA + 5 EF-Tu.GTP.ser3-tRNA + 6 EF-Tu.GTP.serT-tRNA + 13 EF-Tu.GTP.serV-tRNA + 17 EF-Tu.GTP.thr1-tRNA + 5 EF-Tu.GTP.thr2-tRNA + 4 EF-Tu.GTP.thr3-tRNA + 4 EF-Tu.GTP.thrU-tRNA + 7 EF-Tu.GTP.trpT-tRNA + 8 EF-Tu.GTP.tyr1-tRNA + 28 EF-Tu.GTP.val1-tRNA + 10 EF-Tu.GTP.val2-tRNA + 12 EF-Tu.GTP.val3-tRNA + 2545 mg2 + rib_ini_b1603_1 → rib_70_elo1_b1603_1_cplx | several | - | - | -
tl_elo_b1603_1_rib2 | 508 H2O + rib_70_elo1_b1603_1_cplx → 508 EF-G.GDP + 508 EF-Tu.GDP + 52 ala1_tRNA + 11 ala2_tRNA + 16 arg1_tRNA + argU_tRNA + argX_tRNA + 17 asn1_tRNA + 18 asp1_tRNA + 5 cysT_tRNA + fmet_tRNA + 11 gln1_tRNA + 10 gln2_tRNA + 31 glu1_tRNA + 34 gly1_tRNA + glyT_tRNA + 7 glyU_tRNA + 1016 H+ + 4 hisR_tRNA + 35 ile1_tRNA + 2 ile2_tRNA + 20 leu1_tRNA + 4 leu2_tRNA + 12 leuU_tRNA + 2 leuW_tRNA + 4 leuZ_tRNA + 26 lys1_tRNA + 15 met1_tRNA + 2545 mg2 + 23 phe1_tRNA + 1016 Phosphate + 17 pro1_tRNA + 2 pro2_tRNA + 5 proM_tRNA + rib_70_elo2_b1603_1_cplx + 2 ser1_tRNA + ser2_tRNA + 5 ser3_tRNA + 6 serT_tRNA + 13 serV_tRNA + 17 thr1_tRNA + 5 thr2_tRNA + 4 thr3_tRNA + 4 thrU_tRNA + 7 trpT_tRNA + 8 tyr1_tRNA + 28 val1_tRNA + 10 val2_tRNA + 12 val3_tRNA | several | - | - | -
tl_elo_b1603_30_rib1 | 15270 EF-G.GTP + 1560 EF-Tu.GTP.ala1-tRNA + 330 EF-Tu.GTP.ala2-tRNA + 480 EF-Tu.GTP.arg1-tRNA + 30 EF-Tu.GTP.argU-tRNA + 30 EF-Tu.GTP.argX-tRNA + 540 EF-Tu.GTP.asn1-tRNA + 540 EF-Tu.GTP.asp1-tRNA + 150 EF-Tu.GTP.cysT-tRNA + 330 EF-Tu.GTP.gln1-tRNA + 300 EF-Tu.GTP.gln2-tRNA + 930 EF-Tu.GTP.glu1-tRNA + 1020 EF-Tu.GTP.gly1-tRNA + 30 EF-Tu.GTP.glyT-tRNA + 210 EF-Tu.GTP.glyU-tRNA + 120 EF-Tu.GTP.hisR-tRNA + 1050 EF-Tu.GTP.ile1-tRNA + 60 EF-Tu.GTP.ile2-tRNA + 600 EF-Tu.GTP.leu1-tRNA + 120 EF-Tu.GTP.leu2-tRNA + 360 EF-Tu.GTP.leuU-tRNA + 60 EF-Tu.GTP.leuW-tRNA + 120 EF-Tu.GTP.leuZ-tRNA + 780 EF-Tu.GTP.lys1-tRNA + 450 EF-Tu.GTP.met1-tRNA + 690 EF-Tu.GTP.phe1-tRNA + 510 EF-Tu.GTP.pro1-tRNA + 60 EF-Tu.GTP.pro2-tRNA + 150 EF-Tu.GTP.proM-tRNA + 60 EF-Tu.GTP.ser1-tRNA + 30 EF-Tu.GTP.ser2-tRNA + 150 EF-Tu.GTP.ser3-tRNA + 180 EF-Tu.GTP.serT-tRNA + 390 EF-Tu.GTP.serV-tRNA + 510 EF-Tu.GTP.thr1-tRNA + 150 EF-Tu.GTP.thr2-tRNA + 120 EF-Tu.GTP.thr3-tRNA + 120 EF-Tu.GTP.thrU-tRNA + 210 EF-Tu.GTP.trpT-tRNA + 240 EF-Tu.GTP.tyr1-tRNA + 840 EF-Tu.GTP.val1-tRNA + 300 EF-Tu.GTP.val2-tRNA + 360 EF-Tu.GTP.val3-tRNA + 76350 mg2 + rib_ini_b1603_30 → rib_70_elo1_b1603_30_cplx | several | - | - | -
tl_elo_b1603_30_rib2 | 15240 H2O + rib_70_elo1_b1603_30_cplx → 15240 EF-G.GDP + 15240 EF-Tu.GDP + 1560 ala1_tRNA + 330 ala2_tRNA + 480 arg1_tRNA + 30 argU_tRNA + 30 argX_tRNA + 510 asn1_tRNA + 540 asp1_tRNA + 150 cysT_tRNA + 30 fmet_tRNA + 330 gln1_tRNA + 300 gln2_tRNA + 930 glu1_tRNA + 1020 gly1_tRNA + 30 glyT_tRNA + 210 glyU_tRNA + 30480 H+ + 120 hisR_tRNA + 1050 ile1_tRNA + 60 ile2_tRNA + 600 leu1_tRNA + 120 leu2_tRNA + 360 leuU_tRNA + 60 leuW_tRNA + 120 leuZ_tRNA + 780 lys1_tRNA + 450 met1_tRNA + 76350 mg2 + 690 phe1_tRNA + 30480 Phosphate + 510 pro1_tRNA + 60 pro2_tRNA + 150 proM_tRNA + rib_70_elo2_b1603_30_cplx + 60 ser1_tRNA + 30 ser2_tRNA + 150 ser3_tRNA + 180 serT_tRNA + 390 serV_tRNA + 510 thr1_tRNA + 150 thr2_tRNA + 120 thr3_tRNA + 120 thrU_tRNA + 210 trpT_tRNA + 240 tyr1_tRNA + 840 val1_tRNA + 300 val2_tRNA + 360 val3_tRNA | several | - | - | -
tl_elo_b1611_13_rib1 | 6058 EF-G.GTP + 572 EF-Tu.GTP.ala1-tRNA + 169 EF-Tu.GTP.ala2-tRNA + 247 EF-Tu.GTP.arg1-tRNA + 26 EF-Tu.GTP.argX-tRNA + 338 EF-Tu.GTP.asn1-tRNA + 247 EF-Tu.GTP.asp1-tRNA + 91 EF-Tu.GTP.cysT-tRNA + 143 EF-Tu.GTP.gln1-tRNA + 91 EF-Tu.GTP.gln2-tRNA + 429 EF-Tu.GTP.glu1-tRNA + 273 EF-Tu.GTP.gly1-tRNA + 39 EF-Tu.GTP.glyT-tRNA + 130 EF-Tu.GTP.glyU-tRNA + 195 EF-Tu.GTP.hisR-tRNA + 286 EF-Tu.GTP.ile1-tRNA + 351 EF-Tu.GTP.leu1-tRNA + 78 EF-Tu.GTP.leu2-tRNA + 143 EF-Tu.GTP.leuU-tRNA + 26 EF-Tu.GTP.leuW-tRNA + 78 EF-Tu.GTP.leuZ-tRNA + 312 EF-Tu.GTP.lys1-tRNA + 221 EF-Tu.GTP.met1-tRNA + 143 EF-Tu.GTP.phe1-tRNA + 156 EF-Tu.GTP.pro1-tRNA + 39 EF-Tu.GTP.pro2-tRNA + 13 EF-Tu.GTP.proL-tRNA + 39 EF-Tu.GTP.proM-tRNA + 65 EF-Tu.GTP.ser1-tRNA + 26 EF-Tu.GTP.ser2-tRNA + 65 EF-Tu.GTP.ser3-tRNA + 52 EF-Tu.GTP.serT-tRNA + 156 EF-Tu.GTP.serV-tRNA + 143 EF-Tu.GTP.thr1-tRNA + 52 EF-Tu.GTP.thr2-tRNA + 65 EF-Tu.GTP.thr3-tRNA + 65 EF-Tu.GTP.thrU-tRNA + 65 EF-Tu.GTP.trpT-tRNA + 52 EF-Tu.GTP.tyr1-tRNA + 221 EF-Tu.GTP.val1-tRNA + 91 EF-Tu.GTP.val2-tRNA + 65 EF-Tu.GTP.val3-tRNA + 30290 mg2 + rib_ini_b1611_13 → rib_70_elo1_b1611_13_cplx | several | - | - | -
tl_elo_b1611_13_rib2 | 6045 H2O + rib_70_elo1_b1611_13_cplx → 6045 EF-G.GDP + 6045 EF-Tu.GDP + 572 ala1_tRNA + 169 ala2_tRNA + 234 arg1_tRNA + 26 argX_tRNA + 338 asn1_tRNA + 247 asp1_tRNA + 91 cysT_tRNA + 13 fmet_tRNA + 143 gln1_tRNA + 91 gln2_tRNA + 429 glu1_tRNA + 273 gly1_tRNA + 39 glyT_tRNA + 130 glyU_tRNA + 12090 H+ + 195 hisR_tRNA + 286 ile1_tRNA + 351 leu1_tRNA + 78 leu2_tRNA + 143 leuU_tRNA + 26 leuW_tRNA + 78 leuZ_tRNA + 312 lys1_tRNA + 221 met1_tRNA + 30290 mg2 + 143 phe1_tRNA + 12090 Phosphate + 156 pro1_tRNA + 39 pro2_tRNA + 13 proL_tRNA + 39 proM_tRNA + rib_70_elo2_b1611_13_cplx + 65 ser1_tRNA + 26 ser2_tRNA + 65 ser3_tRNA + 52 serT_tRNA + 156 serV_tRNA + 143 thr1_tRNA + 52 thr2_tRNA + 65 thr3_tRNA + 65 thrU_tRNA + 65 trpT_tRNA + 52 tyr1_tRNA + 221 val1_tRNA + 91 val2_tRNA + 65 val3_tRNA | several | - | - | -
tl_elo_b1611_1_rib1 | 466 EF-G.GTP + 44 EF-Tu.GTP.ala1-tRNA + 13 EF-Tu.GTP.ala2-tRNA + 19 EF-Tu.GTP.arg1-tRNA + 2 EF-Tu.GTP.argX-tRNA + 26 EF-Tu.GTP.asn1-tRNA + 19 EF-Tu.GTP.asp1-tRNA + 7 EF-Tu.GTP.cysT-tRNA + 11 EF-Tu.GTP.gln1-tRNA + 7 EF-Tu.GTP.gln2-tRNA + 33 EF-Tu.GTP.glu1-tRNA + 21 EF-Tu.GTP.gly1-tRNA + 3 EF-Tu.GTP.glyT-tRNA + 10 EF-Tu.GTP.glyU-tRNA + 15 EF-Tu.GTP.hisR-tRNA + 22 EF-Tu.GTP.ile1-tRNA + 27 EF-Tu.GTP.leu1-tRNA + 6 EF-Tu.GTP.leu2-tRNA + 11 EF-Tu.GTP.leuU-tRNA + 2 EF-Tu.GTP.leuW-tRNA + 6 EF-Tu.GTP.leuZ-tRNA + 24 EF-Tu.GTP.lys1-tRNA + 17 EF-Tu.GTP.met1-tRNA + 11 EF-Tu.GTP.phe1-tRNA + 12 EF-Tu.GTP.pro1-tRNA + 3 EF-Tu.GTP.pro2-tRNA + EF-Tu.GTP.proL-tRNA + 3 EF-Tu.GTP.proM-tRNA + 5 EF-Tu.GTP.ser1-tRNA + 2 EF-Tu.GTP.ser2-tRNA + 5 EF-Tu.GTP.ser3-tRNA + 4 EF-Tu.GTP.serT-tRNA + 12 EF-Tu.GTP.serV-tRNA + 11 EF-Tu.GTP.thr1-tRNA + 4 EF-Tu.GTP.thr2-tRNA + 5 EF-Tu.GTP.thr3-tRNA + 5 EF-Tu.GTP.thrU-tRNA + 5 EF-Tu.GTP.trpT-tRNA + 4 EF-Tu.GTP.tyr1-tRNA + 17 EF-Tu.GTP.val1-tRNA + 7 EF-Tu.GTP.val2-tRNA + 5 EF-Tu.GTP.val3-tRNA + 2330 mg2 + rib_ini_b1611_1 → rib_70_elo1_b1611_1_cplx | several | - | - | -
tl_elo_b1611_1_rib2 | 465 H2O + rib_70_elo1_b1611_1_cplx → 465 EF-G.GDP + 465 EF-Tu.GDP + 44 ala1_tRNA + 13 ala2_tRNA + 18 arg1_tRNA + 2 argX_tRNA + 26 asn1_tRNA + 19 asp1_tRNA + 7 cysT_tRNA + fmet_tRNA + 11 gln1_tRNA + 7 gln2_tRNA + 33 glu1_tRNA + 21 gly1_tRNA + 3 glyT_tRNA + 10 glyU_tRNA + 930 H+ + 15 hisR_tRNA + 22 ile1_tRNA + 27 leu1_tRNA + 6 leu2_tRNA + 11 leuU_tRNA + 2 leuW_tRNA + 6 leuZ_tRNA + 24 lys1_tRNA + 17 met1_tRNA + 2330 mg2 + 11 phe1_tRNA + 930 Phosphate + 12 pro1_tRNA + 3 pro2_tRNA + proL_tRNA + 3 proM_tRNA + rib_70_elo2_b1611_1_cplx + 5 ser1_tRNA + 2 ser2_tRNA + 5 ser3_tRNA + 4 serT_tRNA + 12 serV_tRNA + 11 thr1_tRNA + 4 thr2_tRNA + 5 thr3_tRNA + 5 thrU_tRNA + 5 trpT_tRNA + 4 tyr1_tRNA + 17 val1_tRNA + 7 val2_tRNA + 5 val3_tRNA | several | - | - | -
tl_elo_b1611_27_rib1 | 12582 EF-G.GTP + 1188 EF-Tu.GTP.ala1-tRNA + 351 EF-Tu.GTP.ala2-tRNA + 513 EF-Tu.GTP.arg1-tRNA + 54 EF-Tu.GTP.argX-tRNA + 702 EF-Tu.GTP.asn1-tRNA + 513 EF-Tu.GTP.asp1-tRNA + 189 EF-Tu.GTP.cysT-tRNA + 297 EF-Tu.GTP.gln1-tRNA + 189 EF-Tu.GTP.gln2-tRNA + 891 EF-Tu.GTP.glu1-tRNA + 567 EF-Tu.GTP.gly1-tRNA + 81 EF-Tu.GTP.glyT-tRNA + 270 EF-Tu.GTP.glyU-tRNA + 405 EF-Tu.GTP.hisR-tRNA + 594 EF-Tu.GTP.ile1-tRNA + 729 EF-Tu.GTP.leu1-tRNA + 162 EF-Tu.GTP.leu2-tRNA + 297 EF-Tu.GTP.leuU-tRNA + 54 EF-Tu.GTP.leuW-tRNA + 162 EF-Tu.GTP.leuZ-tRNA + 648 EF-Tu.GTP.lys1-tRNA + 459 EF-Tu.GTP.met1-tRNA + 297 EF-Tu.GTP.phe1-tRNA + 324 EF-Tu.GTP.pro1-tRNA + 81 EF-Tu.GTP.pro2-tRNA + 27 EF-Tu.GTP.proL-tRNA + 81 EF-Tu.GTP.proM-tRNA + 135 EF-Tu.GTP.ser1-tRNA + 54 EF-Tu.GTP.ser2-tRNA + 135 EF-Tu.GTP.ser3-tRNA + 108 EF-Tu.GTP.serT-tRNA + 324 EF-Tu.GTP.serV-tRNA + 297 EF-Tu.GTP.thr1-tRNA + 108 EF-Tu.GTP.thr2-tRNA + 135 EF-Tu.GTP.thr3-tRNA + 135 EF-Tu.GTP.thrU-tRNA + 135 EF-Tu.GTP.trpT-tRNA + 108 EF-Tu.GTP.tyr1-tRNA + 459 EF-Tu.GTP.val1-tRNA + 189 EF-Tu.GTP.val2-tRNA + 135 EF-Tu.GTP.val3-tRNA + 62910 mg2 + rib_ini_b1611_27 → rib_70_elo1_b1611_27_cplx | several | - | - | -
tl_elo_b1611_27_rib2 | 12555 H2O + rib_70_elo1_b1611_27_cplx → 12555 EF-G.GDP + 12555 EF-Tu.GDP + 1188 ala1_tRNA + 351 ala2_tRNA + 486 arg1_tRNA + 54 argX_tRNA + 702 asn1_tRNA + 513 asp1_tRNA + 189 cysT_tRNA + 27 fmet_tRNA + 297 gln1_tRNA + 189 gln2_tRNA + 891 glu1_tRNA + 567 gly1_tRNA + 81 glyT_tRNA + 270 glyU_tRNA + 25110 H+ + 405 hisR_tRNA + 594 ile1_tRNA + 729 leu1_tRNA + 162 leu2_tRNA + 297 leuU_tRNA + 54 leuW_tRNA + 162 leuZ_tRNA + 648 lys1_tRNA + 459 met1_tRNA + 62910 mg2 + 297 phe1_tRNA + 25110 Phosphate + 324 pro1_tRNA + 81 pro2_tRNA + 27 proL_tRNA + 81 proM_tRNA + rib_70_elo2_b1611_27_cplx + 135 ser1_tRNA + 54 ser2_tRNA + 135 ser3_tRNA + 108 serT_tRNA + 324 serV_tRNA + 297 thr1_tRNA + 108 thr2_tRNA + 135 thr3_tRNA + 135 thrU_tRNA + 135 trpT_tRNA + 108 tyr1_tRNA + 459 val1_tRNA + 189 val2_tRNA + 135 val3_tRNA | several | - | - | -
tl_elo_b1612_16_rib1 | 8752 EF-G.GTP + 640 EF-Tu.GTP.ala1-tRNA + 192 EF-Tu.GTP.ala2-tRNA + 336 EF-Tu.GTP.arg1-tRNA + 32 EF-Tu.GTP.argX-tRNA + 336 EF-Tu.GTP.asn1-tRNA + 464 EF-Tu.GTP.asp1-tRNA + 144 EF-Tu.GTP.cysT-tRNA + 320 EF-Tu.GTP.gln1-tRNA + 144 EF-Tu.GTP.gln2-tRNA + 608 EF-Tu.GTP.glu1-tRNA + 608 EF-Tu.GTP.gly1-tRNA + 112 EF-Tu.GTP.glyT-tRNA + 96 EF-Tu.GTP.glyU-tRNA + 192 EF-Tu.GTP.hisR-tRNA + 480 EF-Tu.GTP.ile1-tRNA + 16 EF-Tu.GTP.ile2-tRNA + 464 EF-Tu.GTP.leu1-tRNA + 80 EF-Tu.GTP.leu2-tRNA + 208 EF-Tu.GTP.leuU-tRNA + 16 EF-Tu.GTP.leuW-tRNA + 48 EF-Tu.GTP.leuZ-tRNA + 608 EF-Tu.GTP.lys1-tRNA + 160 EF-Tu.GTP.met1-tRNA + 256 EF-Tu.GTP.phe1-tRNA + 240 EF-Tu.GTP.pro1-tRNA + 32 EF-Tu.GTP.pro2-tRNA + 48 EF-Tu.GTP.proL-tRNA + 112 EF-Tu.GTP.proM-tRNA + 80 EF-Tu.GTP.ser1-tRNA + 96 EF-Tu.GTP.ser2-tRNA + 80 EF-Tu.GTP.ser3-tRNA + 16 EF-Tu.GTP.serT-tRNA + 128 EF-Tu.GTP.serV-tRNA + 160 EF-Tu.GTP.thr1-tRNA + 64 EF-Tu.GTP.thr2-tRNA + 176 EF-Tu.GTP.thr3-tRNA + 32 EF-Tu.GTP.thrU-tRNA + 48 EF-Tu.GTP.trpT-tRNA + 416 EF-Tu.GTP.tyr1-tRNA + 224 EF-Tu.GTP.val1-tRNA + 96 EF-Tu.GTP.val2-tRNA + 144 EF-Tu.GTP.val3-tRNA + 43760 mg2 + rib_ini_b1612_16 → rib_70_elo1_b1612_16_cplx | several | - | - | -
tl_elo_b1612_16_rib2 | 8736 H2O + rib_70_elo1_b1612_16_cplx → 8736 EF-G.GDP + 8736 EF-Tu.GDP + 640 ala1_tRNA + 192 ala2_tRNA + 336 arg1_tRNA + 32 argX_tRNA + 336 asn1_tRNA + 464 asp1_tRNA + 144 cysT_tRNA + 16 fmet_tRNA + 320 gln1_tRNA + 144 gln2_tRNA + 608 glu1_tRNA + 608 gly1_tRNA + 112 glyT_tRNA + 96 glyU_tRNA + 17472 H+ + 192 hisR_tRNA + 480 ile1_tRNA + 16 ile2_tRNA + 464 leu1_tRNA + 80 leu2_tRNA + 208 leuU_tRNA + 16 leuW_tRNA + 48 leuZ_tRNA + 592 lys1_tRNA + 160 met1_tRNA + 43760 mg2 + 256 phe1_tRNA + 17472 Phosphate + 240 pro1_tRNA + 32 pro2_tRNA + 48 proL_tRNA + 112 proM_tRNA + rib_70_elo2_b1612_16_cplx + 80 ser1_tRNA + 96 ser2_tRNA + 80 ser3_tRNA + 16 serT_tRNA + 128 serV_tRNA + 160 thr1_tRNA + 64 thr2_tRNA + 176 thr3_tRNA + 32 thrU_tRNA + 48 trpT_tRNA + 416 tyr1_tRNA + 224 val1_tRNA + 96 val2_tRNA + 144 val3_tRNA | several | - | - | -
tl_elo_b1612_1_rib1 | 547 EF-G.GTP + 40 EF-Tu.GTP.ala1-tRNA + 12 EF-Tu.GTP.ala2-tRNA + 21 EF-Tu.GTP.arg1-tRNA + 2 EF-Tu.GTP.argX-tRNA + 21 EF-Tu.GTP.asn1-tRNA + 29 EF-Tu.GTP.asp1-tRNA + 9 EF-Tu.GTP.cysT-tRNA + 20 EF-Tu.GTP.gln1-tRNA + 9 EF-Tu.GTP.gln2-tRNA + 38 EF-Tu.GTP.glu1-tRNA + 38 EF-Tu.GTP.gly1-tRNA + 7 EF-Tu.GTP.glyT-tRNA + 6 EF-Tu.GTP.glyU-tRNA + 12 EF-Tu.GTP.hisR-tRNA + 30 EF-Tu.GTP.ile1-tRNA + EF-Tu.GTP.ile2-tRNA + 29 EF-Tu.GTP.leu1-tRNA + 5 EF-Tu.GTP.leu2-tRNA + 13 EF-Tu.GTP.leuU-tRNA + EF-Tu.GTP.leuW-tRNA + 3 EF-Tu.GTP.leuZ-tRNA + 38 EF-Tu.GTP.lys1-tRNA + 10 EF-Tu.GTP.met1-tRNA + 16 EF-Tu.GTP.phe1-tRNA + 15 EF-Tu.GTP.pro1-tRNA + 2 EF-Tu.GTP.pro2-tRNA + 3 EF-Tu.GTP.proL-tRNA + 7 EF-Tu.GTP.proM-tRNA + 5 EF-Tu.GTP.ser1-tRNA + 6 EF-Tu.GTP.ser2-tRNA + 5 EF-Tu.GTP.ser3-tRNA + EF-Tu.GTP.serT-tRNA + 8 EF-Tu.GTP.serV-tRNA + 10 EF-Tu.GTP.thr1-tRNA + 4 EF-Tu.GTP.thr2-tRNA + 11 EF-Tu.GTP.thr3-tRNA + 2 EF-Tu.GTP.thrU-tRNA + 3 EF-Tu.GTP.trpT-tRNA + 26 EF-Tu.GTP.tyr1-tRNA + 14 EF-Tu.GTP.val1-tRNA + 6 EF-Tu.GTP.val2-tRNA + 9 EF-Tu.GTP.val3-tRNA + 2735 mg2 + rib_ini_b1612_1 → rib_70_elo1_b1612_1_cplx | several | - | - | -
tl_elo_b1612_1_rib2 | 546 H2O + rib_70_elo1_b1612_1_cplx → 546 EF-G.GDP + 546 EF-Tu.GDP + 40 ala1_tRNA + 12 ala2_tRNA + 21 arg1_tRNA + 2 argX_tRNA + 21 asn1_tRNA + 29 asp1_tRNA + 9 cysT_tRNA + fmet_tRNA + 20 gln1_tRNA + 9 gln2_tRNA + 38 glu1_tRNA + 38 gly1_tRNA + 7 glyT_tRNA + 6 glyU_tRNA + 1092 H+ + 12 hisR_tRNA + 30 ile1_tRNA + ile2_tRNA + 29 leu1_tRNA + 5 leu2_tRNA + 13 leuU_tRNA + leuW_tRNA + 3 leuZ_tRNA + 37 lys1_tRNA + 10 met1_tRNA + 2735 mg2 + 16 phe1_tRNA + 1092 Phosphate + 15 pro1_tRNA + 2 pro2_tRNA + 3 proL_tRNA + 7 proM_tRNA + rib_70_elo2_b1612_1_cplx + 5 ser1_tRNA + 6 ser2_tRNA + 5 ser3_tRNA + serT_tRNA + 8 serV_tRNA + 10 thr1_tRNA + 4 thr2_tRNA + 11 thr3_tRNA + 2 thrU_tRNA + 3 trpT_tRNA + 26 tyr1_tRNA + 14 val1_tRNA + 6 val2_tRNA + 9 val3_tRNA | several | - | - | -
tl_elo_b1612_32_rib1 | 17504 EF-G.GTP + 1280 EF-Tu.GTP.ala1-tRNA + 384 EF-Tu.GTP.ala2-tRNA + 672 EF-Tu.GTP.arg1-tRNA + 64 EF-Tu.GTP.argX-tRNA + 672 EF-Tu.GTP.asn1-tRNA + 928 EF-Tu.GTP.asp1-tRNA + 288 EF-Tu.GTP.cysT-tRNA + 640 EF-Tu.GTP.gln1-tRNA + 288 EF-Tu.GTP.gln2-tRNA + 1216 EF-Tu.GTP.glu1-tRNA + 1216 EF-Tu.GTP.gly1-tRNA + 224 EF-Tu.GTP.glyT-tRNA + 192 EF-Tu.GTP.glyU-tRNA + 384 EF-Tu.GTP.hisR-tRNA + 960 EF-Tu.GTP.ile1-tRNA + 32 EF-Tu.GTP.ile2-tRNA + 928 EF-Tu.GTP.leu1-tRNA + 160 EF-Tu.GTP.leu2-tRNA + 416 EF-Tu.GTP.leuU-tRNA + 32 EF-Tu.GTP.leuW-tRNA + 96 EF-Tu.GTP.leuZ-tRNA + 1216 EF-Tu.GTP.lys1-tRNA + 320 EF-Tu.GTP.met1-tRNA + 512 EF-Tu.GTP.phe1-tRNA + 480 EF-Tu.GTP.pro1-tRNA + 64 EF-Tu.GTP.pro2-tRNA + 96 EF-Tu.GTP.proL-tRNA + 224 EF-Tu.GTP.proM-tRNA + 160 EF-Tu.GTP.ser1-tRNA + 192 EF-Tu.GTP.ser2-tRNA + 160 EF-Tu.GTP.ser3-tRNA + 32 EF-Tu.GTP.serT-tRNA + 256 EF-Tu.GTP.serV-tRNA + 320 EF-Tu.GTP.thr1-tRNA + 128 EF-Tu.GTP.thr2-tRNA + 352 EF-Tu.GTP.thr3-tRNA + 64 EF-Tu.GTP.thrU-tRNA + 96 EF-Tu.GTP.trpT-tRNA + 832 EF-Tu.GTP.tyr1-tRNA + 448 EF-Tu.GTP.val1-tRNA + 192 EF-Tu.GTP.val2-tRNA + 288 EF-Tu.GTP.val3-tRNA + 87520 mg2 + rib_ini_b1612_32 → rib_70_elo1_b1612_32_cplx | several | - | - | -
tl_elo_b1612_32_rib2 | 17472 H2O + rib_70_elo1_b1612_32_cplx → 17472 EF-G.GDP + 17472 EF-Tu.GDP + 1280 ala1_tRNA + 384 ala2_tRNA + 672 arg1_tRNA + 64 argX_tRNA + 672 asn1_tRNA + 928 asp1_tRNA + 288 cysT_tRNA + 32 fmet_tRNA + 640 gln1_tRNA + 288 gln2_tRNA + 1216 glu1_tRNA + 1216 gly1_tRNA + 224 glyT_tRNA + 192 glyU_tRNA + 34944 H+ + 384 hisR_tRNA + 960 ile1_tRNA + 32 ile2_tRNA + 928 leu1_tRNA + 160 leu2_tRNA + 416 leuU_tRNA + 32 leuW_tRNA + 96 leuZ_tRNA + 1184 lys1_tRNA + 320 met1_tRNA + 87520 mg2 + 512 phe1_tRNA + 34944 Phosphate + 480 pro1_tRNA + 64 pro2_tRNA + 96 proL_tRNA + 224 proM_tRNA + rib_70_elo2_b1612_32_cplx + 160 ser1_tRNA + 192 ser2_tRNA + 160 ser3_tRNA + 32 serT_tRNA + 256 serV_tRNA + 320 thr1_tRNA + 128 thr2_tRNA + 352 thr3_tRNA + 64 thrU_tRNA + 96 trpT_tRNA + 832 tyr1_tRNA + 448 val1_tRNA + 192 val2_tRNA + 288 val3_tRNA | several | - | - | -
tl_elo_b1621_15_rib1 | 7935 EF-G.GTP + 540 EF-Tu.GTP.ala1-tRNA + 180 EF-Tu.GTP.ala2-tRNA + 210 EF-Tu.GTP.arg1-tRNA + 15 EF-Tu.GTP.argX-tRNA + 300 EF-Tu.GTP.asn1-tRNA + 210 EF-Tu.GTP.asp1-tRNA + 105 EF-Tu.GTP.cysT-tRNA + 165 EF-Tu.GTP.gln1-tRNA + 90 EF-Tu.GTP.gln2-tRNA + 195 EF-Tu.GTP.glu1-tRNA + 765 EF-Tu.GTP.gly1-tRNA + 15 EF-Tu.GTP.glyT-tRNA + 60 EF-Tu.GTP.glyU-tRNA + 195 EF-Tu.GTP.hisR-tRNA + 645 EF-Tu.GTP.ile1-tRNA + 30 EF-Tu.GTP.ile2-tRNA + 510 EF-Tu.GTP.leu1-tRNA + 120 EF-Tu.GTP.leu2-tRNA + 210 EF-Tu.GTP.leuU-tRNA + 120 EF-Tu.GTP.leuZ-tRNA + 255 EF-Tu.GTP.lys1-tRNA + 255 EF-Tu.GTP.met1-tRNA + 525 EF-Tu.GTP.phe1-tRNA + 180 EF-Tu.GTP.pro1-tRNA + 45 EF-Tu.GTP.pro2-tRNA + 30 EF-Tu.GTP.proL-tRNA + 105 EF-Tu.GTP.proM-tRNA + 15 EF-Tu.GTP.ser1-tRNA + 75 EF-Tu.GTP.ser2-tRNA + 90 EF-Tu.GTP.ser3-tRNA + 60 EF-Tu.GTP.serT-tRNA + 210 EF-Tu.GTP.serV-tRNA + 300 EF-Tu.GTP.thr1-tRNA + 45 EF-Tu.GTP.thr2-tRNA + 90 EF-Tu.GTP.thr3-tRNA + 15 EF-Tu.GTP.thrU-tRNA + 105 EF-Tu.GTP.trpT-tRNA + 105 EF-Tu.GTP.tyr1-tRNA + 330 EF-Tu.GTP.val1-tRNA + 255 EF-Tu.GTP.val2-tRNA + 165 EF-Tu.GTP.val3-tRNA + 39675 mg2 + rib_ini_b1621_15 → rib_70_elo1_b1621_15_cplx | several | - | - | -
tl_elo_b1621_15_rib2 | 7920 H2O + rib_70_elo1_b1621_15_cplx → 7920 EF-G.GDP + 7920 EF-Tu.GDP + 525 ala1_tRNA + 180 ala2_tRNA + 210 arg1_tRNA + 15 argX_tRNA + 300 asn1_tRNA + 210 asp1_tRNA + 105 cysT_tRNA + 15 fmet_tRNA + 165 gln1_tRNA + 90 gln2_tRNA + 195 glu1_tRNA + 765 gly1_tRNA + 15 glyT_tRNA + 60 glyU_tRNA + 15840 H+ + 195 hisR_tRNA + 645 ile1_tRNA + 30 ile2_tRNA + 510 leu1_tRNA + 120 leu2_tRNA + 210 leuU_tRNA + 120 leuZ_tRNA + 255 lys1_tRNA + 255 met1_tRNA + 39675 mg2 + 525 phe1_tRNA + 15840 Phosphate + 180 pro1_tRNA + 45 pro2_tRNA + 30 proL_tRNA + 105 proM_tRNA + rib_70_elo2_b1621_15_cplx + 15 ser1_tRNA + 75 ser2_tRNA + 90 ser3_tRNA + 60 serT_tRNA + 210 serV_tRNA + 300 thr1_tRNA + 45 thr2_tRNA + 90 thr3_tRNA + 15 thrU_tRNA + 105 trpT_tRNA + 105 tyr1_tRNA + 330 val1_tRNA + 255 val2_tRNA + 165 val3_tRNA | several | - | - | -
tl_elo_b1621_1_rib1 | 529 EF-G.GTP + 36 EF-Tu.GTP.ala1-tRNA + 12 EF-Tu.GTP.ala2-tRNA + 14 EF-Tu.GTP.arg1-tRNA + EF-Tu.GTP.argX-tRNA + 20 EF-Tu.GTP.asn1-tRNA + 14 EF-Tu.GTP.asp1-tRNA + 7 EF-Tu.GTP.cysT-tRNA + 11 EF-Tu.GTP.gln1-tRNA + 6 EF-Tu.GTP.gln2-tRNA + 13 EF-Tu.GTP.glu1-tRNA + 51 EF-Tu.GTP.gly1-tRNA + EF-Tu.GTP.glyT-tRNA + 4 EF-Tu.GTP.glyU-tRNA + 13 EF-Tu.GTP.hisR-tRNA + 43 EF-Tu.GTP.ile1-tRNA + 2 EF-Tu.GTP.ile2-tRNA + 34 EF-Tu.GTP.leu1-tRNA + 8 EF-Tu.GTP.leu2-tRNA + 14 EF-Tu.GTP.leuU-tRNA + 8 EF-Tu.GTP.leuZ-tRNA + 17 EF-Tu.GTP.lys1-tRNA + 17 EF-Tu.GTP.met1-tRNA + 35 EF-Tu.GTP.phe1-tRNA + 12 EF-Tu.GTP.pro1-tRNA + 3 EF-Tu.GTP.pro2-tRNA + 2 EF-Tu.GTP.proL-tRNA + 7 EF-Tu.GTP.proM-tRNA + EF-Tu.GTP.ser1-tRNA + 5 EF-Tu.GTP.ser2-tRNA + 6 EF-Tu.GTP.ser3-tRNA + 4 EF-Tu.GTP.serT-tRNA + 14 EF-Tu.GTP.serV-tRNA + 20 EF-Tu.GTP.thr1-tRNA + 3 EF-Tu.GTP.thr2-tRNA + 6 EF-Tu.GTP.thr3-tRNA + EF-Tu.GTP.thrU-tRNA + 7 EF-Tu.GTP.trpT-tRNA + 7 EF-Tu.GTP.tyr1-tRNA + 22 EF-Tu.GTP.val1-tRNA + 17 EF-Tu.GTP.val2-tRNA + 11 EF-Tu.GTP.val3-tRNA + 2645 mg2 + rib_ini_b1621_1 → rib_70_elo1_b1621_1_cplx | several | - | - | -
tl_elo_b1621_1_rib2 | 528 H2O + rib_70_elo1_b1621_1_cplx → 528 EF-G.GDP + 528 EF-Tu.GDP + 35 ala1_tRNA + 12 ala2_tRNA + 14 arg1_tRNA + argX_tRNA + 20 asn1_tRNA + 14 asp1_tRNA + 7 cysT_tRNA + fmet_tRNA + 11 gln1_tRNA + 6 gln2_tRNA + 13 glu1_tRNA + 51 gly1_tRNA + glyT_tRNA + 4 glyU_tRNA + 1056 H+ + 13 hisR_tRNA + 43 ile1_tRNA + 2 ile2_tRNA + 34 leu1_tRNA + 8 leu2_tRNA + 14 leuU_tRNA + 8 leuZ_tRNA + 17 lys1_tRNA + 17 met1_tRNA + 2645 mg2 + 35 phe1_tRNA + 1056 Phosphate + 12 pro1_tRNA + 3 pro2_tRNA + 2 proL_tRNA + 7 proM_tRNA + rib_70_elo2_b1621_1_cplx + ser1_tRNA + 5 ser2_tRNA + 6 ser3_tRNA + 4 serT_tRNA + 14 serV_tRNA + 20 thr1_tRNA + 3 thr2_tRNA + 6 thr3_tRNA + thrU_tRNA + 7 trpT_tRNA + 7 tyr1_tRNA + 22 val1_tRNA + 17 val2_tRNA + 11 val3_tRNA | several | - | - | -
tl_elo_b1621_31_rib1 | 16399 EF-G.GTP + 1116 EF-Tu.GTP.ala1-tRNA + 372 EF-Tu.GTP.ala2-tRNA + 434 EF-Tu.GTP.arg1-tRNA + 31 EF-Tu.GTP.argX-tRNA + 620 EF-Tu.GTP.asn1-tRNA + 434 EF-Tu.GTP.asp1-tRNA + 217 EF-Tu.GTP.cysT-tRNA + 341 EF-Tu.GTP.gln1-tRNA + 186 EF-Tu.GTP.gln2-tRNA + 403 EF-Tu.GTP.glu1-tRNA + 1581 EF-Tu.GTP.gly1-tRNA + 31 EF-Tu.GTP.glyT-tRNA + 124 EF-Tu.GTP.glyU-tRNA + 403 EF-Tu.GTP.hisR-tRNA + 1333 EF-Tu.GTP.ile1-tRNA + 62 EF-Tu.GTP.ile2-tRNA + 1054 EF-Tu.GTP.leu1-tRNA + 248 EF-Tu.GTP.leu2-tRNA + 434 EF-Tu.GTP.leuU-tRNA + 248 EF-Tu.GTP.leuZ-tRNA + 527 EF-Tu.GTP.lys1-tRNA + 527 EF-Tu.GTP.met1-tRNA + 1085 EF-Tu.GTP.phe1-tRNA + 372 EF-Tu.GTP.pro1-tRNA + 93 EF-Tu.GTP.pro2-tRNA + 62 EF-Tu.GTP.proL-tRNA + 217 EF-Tu.GTP.proM-tRNA + 31 EF-Tu.GTP.ser1-tRNA + 155 EF-Tu.GTP.ser2-tRNA + 186 EF-Tu.GTP.ser3-tRNA + 124 EF-Tu.GTP.serT-tRNA + 434 EF-Tu.GTP.serV-tRNA + 620 EF-Tu.GTP.thr1-tRNA + 93 EF-Tu.GTP.thr2-tRNA + 186 EF-Tu.GTP.thr3-tRNA + 31 EF-Tu.GTP.thrU-tRNA + 217 EF-Tu.GTP.trpT-tRNA + 217 EF-Tu.GTP.tyr1-tRNA + 682 EF-Tu.GTP.val1-tRNA + 527 EF-Tu.GTP.val2-tRNA + 341 EF-Tu.GTP.val3-tRNA + 81995 mg2 + rib_ini_b1621_31 → rib_70_elo1_b1621_31_cplx | several | - | - | -
tl_elo_b1621_31_rib2 | 16368 H2O + rib_70_elo1_b1621_31_cplx → 16368 EF-G.GDP + 16368 EF-Tu.GDP + 1085 ala1_tRNA + 372 ala2_tRNA + 434 arg1_tRNA + 31 argX_tRNA + 620 asn1_tRNA + 434 asp1_tRNA + 217 cysT_tRNA + 31 fmet_tRNA + 341 gln1_tRNA + 186 gln2_tRNA + 403 glu1_tRNA + 1581 gly1_tRNA + 31 glyT_tRNA + 124 glyU_tRNA + 32736 H+ + 403 hisR_tRNA + 1333 ile1_tRNA + 62 ile2_tRNA + 1054 leu1_tRNA + 248 leu2_tRNA + 434 leuU_tRNA + 248 leuZ_tRNA + 527 lys1_tRNA + 527 met1_tRNA + 81995 mg2 + 1085 phe1_tRNA + 32736 Phosphate + 372 pro1_tRNA + 93 pro2_tRNA + 62 proL_tRNA + 217 proM_tRNA + rib_70_elo2_b1621_31_cplx + 31 ser1_tRNA + 155 ser2_tRNA + 186 ser3_tRNA + 124 serT_tRNA + 434 serV_tRNA + 620 thr1_tRNA + 93 thr2_tRNA + 186 thr3_tRNA + 31 thrU_tRNA + 217 trpT_tRNA + 217 tyr1_tRNA + 682 val1_tRNA + 527 val2_tRNA + 341 val3_tRNA | several | - | - | -
tl_elo_b1622_11_rib1 | 4279 EF-G.GTP + 264 EF-Tu.GTP.ala1-tRNA + 176 EF-Tu.GTP.ala2-tRNA + 187 EF-Tu.GTP.arg1-tRNA + 11 EF-Tu.GTP.argX-tRNA + 154 EF-Tu.GTP.asn1-tRNA + 275 EF-Tu.GTP.asp1-tRNA + 88 EF-Tu.GTP.cysT-tRNA + 121 EF-Tu.GTP.gln1-tRNA + 44 EF-Tu.GTP.gln2-tRNA + 231 EF-Tu.GTP.glu1-tRNA + 231 EF-Tu.GTP.gly1-tRNA + 22 EF-Tu.GTP.glyT-tRNA + 44 EF-Tu.GTP.glyU-tRNA + 99 EF-Tu.GTP.hisR-tRNA + 275 EF-Tu.GTP.ile1-tRNA + 11 EF-Tu.GTP.ile2-tRNA + 165 EF-Tu.GTP.leu1-tRNA + 55 EF-Tu.GTP.leu2-tRNA + 77 EF-Tu.GTP.leuU-tRNA + 11 EF-Tu.GTP.leuW-tRNA + 77 EF-Tu.GTP.leuZ-tRNA + 176 EF-Tu.GTP.lys1-tRNA + 121 EF-Tu.GTP.met1-tRNA + 143 EF-Tu.GTP.phe1-tRNA + 55 EF-Tu.GTP.pro1-tRNA + 44 EF-Tu.GTP.pro2-tRNA + 55 EF-Tu.GTP.proL-tRNA + 44 EF-Tu.GTP.proM-tRNA + 44 EF-Tu.GTP.ser1-tRNA + 44 EF-Tu.GTP.ser2-tRNA + 55 EF-Tu.GTP.ser3-tRNA + 33 EF-Tu.GTP.serT-tRNA + 77 EF-Tu.GTP.serV-tRNA + 55 EF-Tu.GTP.thr1-tRNA + 44 EF-Tu.GTP.thr2-tRNA + 55 EF-Tu.GTP.thr3-tRNA + 55 EF-Tu.GTP.thrU-tRNA + 143 EF-Tu.GTP.trpT-tRNA + 165 EF-Tu.GTP.tyr1-tRNA + 143 EF-Tu.GTP.val1-tRNA + 55 EF-Tu.GTP.val2-tRNA + 55 EF-Tu.GTP.val3-tRNA + 21395 mg2 + rib_ini_b1622_11 → rib_70_elo1_b1622_11_cplx | several | - | - | -
tl_elo_b1622_11_rib2 | 4268 H2O + rib_70_elo1_b1622_11_cplx → 4268 EF-G.GDP + 4268 EF-Tu.GDP + 264 ala1_tRNA + 176 ala2_tRNA + 176 arg1_tRNA + 11 argX_tRNA + 154 asn1_tRNA + 275 asp1_tRNA + 88 cysT_tRNA + 11 fmet_tRNA + 121 gln1_tRNA + 44 gln2_tRNA + 231 glu1_tRNA + 231 gly1_tRNA + 22 glyT_tRNA + 44 glyU_tRNA + 8536 H+ + 99 hisR_tRNA + 275 ile1_tRNA + 11 ile2_tRNA + 165 leu1_tRNA + 55 leu2_tRNA + 77 leuU_tRNA + 11 leuW_tRNA + 77 leuZ_tRNA + 176 lys1_tRNA + 121 met1_tRNA + 21395 mg2 + 143 phe1_tRNA + 8536 Phosphate + 55 pro1_tRNA + 44 pro2_tRNA + 55 proL_tRNA + 44 proM_tRNA + rib_70_elo2_b1622_11_cplx + 44 ser1_tRNA + 44 ser2_tRNA + 55 ser3_tRNA + 33 serT_tRNA + 77 serV_tRNA + 55 thr1_tRNA + 44 thr2_tRNA + 55 thr3_tRNA + 55 thrU_tRNA + 143 trpT_tRNA + 165 tyr1_tRNA + 143 val1_tRNA + 55 val2_tRNA + 55 val3_tRNA | several | - | - | -